1812935.7 (emmamglass/ProbioticsAndWomensHealth): Valine, leucine and isoleucine degradation
Organism: Enterobacter roggenkampii
16 reactions and 13 genes.
The model file names no subsystems; reactions are grouped by the subsystem or pathway that their identifiers have in BiGG, VMH, KEGG or MetaCyc, so a group may be only a fragment of its pathway.
The model names genes by KEGG entries, such as ern:BFV67_21090. These are probably homologs, not this organism's own genes.

- 2-methyl-3-hydroxy-butyryl-CoA + NAD <=> NADH + H+ + 2-Methylacetoacetyl-CoA in the cytosol. (2S,3S)-3-hydroxy-2-methylbutanoyl-CoA:NAD+ oxidoreductase (EC 1.1.1.178, 1.1.1.35), encoded by ern:BFV67_21090 or ern:BFV67_15595.
- 2-Methylacetoacetyl-CoA + CoA <=> Propionyl-CoA + Acetyl-CoA in the cytosol. Acetyl-Coa C-Acyltransferase (EC 2.3.1.16, 2.3.1.9), encoded by ern:BFV67_15600 or ecln:ECNIH4_21675.
- NAD + CoA + (2S)-2-methyl-3-oxopropanoate <=> NADH + CO2 + Propionyl-CoA in the cytosol. Methylmalonate-Semialdehyde Dehydrogenase (Acylating) (EC 1.2.1.27), encoded by ern:BFV67_16230.
- Methacrylyl-CoA + H2O <=> (S)-3-Hydroxyisobutyryl-CoA in the cytosol. (S)-3-Hydroxyisobutyryl-CoA hydro-lyase (EC 4.2.1.17), encoded by ern:BFV67_21090 or ern:BFV67_15595 or dex:HWD60_13890 or ern:BFV67_09850.
- (2R)-3-hydroxy-2-methylpropanoate + NAD <=> (2S)-2-methyl-3-oxopropanoate + NADH + H+ in the cytosol. 3-Hydroxy-2-methylpropanoate:NAD+ oxidoreductase (EC 1.1.1.31, 1.1.1.35), encoded by ern:BFV67_21090 or ern:BFV67_15595 or agg:C1N71_08175.
- 2-methyl-3-hydroxy-butyryl-CoA <=> Tiglyl-CoA + H2O in the cytosol. Unsaturated Acyl-Coa Hydratase (EC 4.2.1.17), encoded by ern:BFV67_21090 or ern:BFV67_15595 or dex:HWD60_13890 or ern:BFV67_09850.
- Isovaleryl-CoA + FAD <=> FADH2 + Dimethylacryloyl-CoA in the cytosol. Isovaleryl-Coa Dehydrogenase (EC 1.3.8.4, 1.3.99.10, 1.3.99.3), encoded by rop:ROP_26640.
- H2O + Dimethylacryloyl-CoA <=> 3-Hydroxyisovaleryl-CoA in the cytosol. Enoyl-Coa Hydratase, 3-Hydroxyisovaleryl-Coa Forming (EC 4.2.1.17), encoded by ern:BFV67_21090 or ern:BFV67_15595 or dex:HWD60_13890 or ern:BFV67_09850.
- H2O + NAD + 3-Oxo-2-methylpropanoate <=> Methylmalonate + NADH + 2 H+ in the cytosol. (S)-Methylmalonate semialdehyde:NAD+ oxidoreductase (EC 1.2.1.3), encoded by sld:T261_0279 or ern:BFV67_02710.
- 2-Oxoglutarate + L-Valine <=> L-Glutamate + 3-Methyl-2-oxobutanoate in the cytosol. Valine Transaminase (EC 2.6.1.42, 2.6.1.6), encoded by ern:BFV67_21415.
- L-Isoleucine + 2-Oxoglutarate <=> L-Glutamate + 3MOP in the cytosol. Isoleucine Transaminase (EC 2.6.1.42), encoded by ern:BFV67_21415.
- L-Leucine + 2-Oxoglutarate <=> L-Glutamate + 4MOP in the cytosol. BRANCHED-CHAINAMINOTRANSFERLEU-RXN (EC 2.6.1.42, 2.6.1.6, 2.6.1.67), encoded by ern:BFV67_21415.
- 4MOP + TPP + H+ <=> 3-Methyl-1-hydroxybutyl-TPP + CO2 in the cytosol. 3-methyl-2-oxobutanoate dehydrogenase, 4-Methyl-2-oxopentanoate transforming (EC 1.2.4.4), encoded by sta:STHERM_c19760.
- TPP + H+ + 3MOP <=> 2-Methyl-1-hydroxybutyl-TPP + CO2 in the cytosol. 3-methyl-2-oxobutanoate dehydrogenase, 3-Methyl-2-oxopentanoate transforming (EC 1.2.4.4), encoded by sta:STHERM_c19760.
- TPP + H+ + 3-Methyl-2-oxobutanoate <=> CO2 + 2-Methyl-1-hydroxypropyl-TPP in the cytosol. 3-methyl-2-oxobutanoate dehydrogenase (EC 1.2.4.4), encoded by sta:STHERM_c19760.
- 2-Methyl-1-hydroxypropyl-TPP + Lipoamide <=> TPP + S-(2-Methylpropionyl)-dihydrolipoamide in the cytosol. 3-methyl-2-oxobutanoate dehydrogenase, 2-Methyl-1-hydroxypropyl-ThPP transforming (EC 1.2.4.4), encoded by sta:STHERM_c19760.